Carotenoid biosynthesis - Aquimarina sp. ERC-38
KEGG pathway aqe00906
Organism: Aquimarina sp. ERC-38 (Prokaryotes > Bacteria > Bacteroidota > Aquimarina)
The steps and any description are KEGG's general ones. This genome's genes are matched to them by orthology.
Class: Metabolism > Metabolism of terpenoids and polyketides

## Lycopene biosynthesis, geranylgeranyl-PP => lycopene (module M00097, complete in this genome)
1. Geranylgeranyl diphosphate => Prephytoene diphosphate. 2 Geranylgeranyl diphosphate <=> Diphosphate + Prephytoene diphosphate (R02065, EC 2.5.1.32). Catalysed by 15-cis-phytoene synthase: NBT05_16500.
2. Prephytoene diphosphate => 15-cis-Phytoene. Prephytoene diphosphate <=> Diphosphate + 15-cis-Phytoene (R04218, EC 2.5.1.32). Catalysed by 15-cis-phytoene synthase: NBT05_16500.
3. 15-cis-Phytoene => 15,9'-dicis-Phytofluene. Reaction R09653. No gene is listed for this step.
4. 15,9'-dicis-Phytofluene => 9,15,9'-tricis-zeta-Carotene. Reaction R09654. No gene is listed for this step.
5. 9,15,9'-tricis-zeta-Carotene => 9,9'-dicis-zeta-Carotene. Reaction R09655. No gene is listed for this step.
6. 9,9'-dicis-zeta-Carotene => 7,9,9'-tricis-Neurosporene. Reaction R09656. No gene is listed for this step.
7. 7,9,9'-tricis-Neurosporene => 7,9,7',9'-tetracis-Lycopene. Reaction R09658. No gene is listed for this step.
8. 7,9,7',9'-tetracis-Lycopene => Lycopene. Reaction R07512. No gene is listed for this step.
9. From the product of step 2: 15-cis-Phytoene => all-trans-Phytofluene. 15-cis-Phytoene + Acceptor <=> all-trans-Phytofluene + Reduced acceptor (R09692, EC 1.3.99.28, 1.3.99.29, 1.3.99.31). Catalysed by phytoene desaturase: crtI (NBT05_16495).
10. all-trans-Phytofluene => all-trans-zeta-Carotene. all-trans-Phytofluene + Acceptor <=> all-trans-zeta-Carotene + Reduced acceptor (R04787, EC 1.3.99.28, 1.3.99.29, 1.3.99.31). Catalysed by phytoene desaturase: crtI.
11. all-trans-zeta-Carotene => all-trans-Neurosporene. all-trans-zeta-Carotene + Reduced acceptor + Oxygen <=> all-trans-Neurosporene + 2 H2O + Acceptor (R04798, EC 1.3.99.26, 1.3.99.28, 1.3.99.31). Catalysed by phytoene desaturase: crtI.
12. all-trans-Neurosporene => Lycopene. all-trans-Neurosporene + Reduced acceptor + Oxygen <=> Lycopene + Acceptor + 2 H2O (R04800, EC 1.3.99.26, 1.3.99.31). Catalysed by phytoene desaturase: crtI.

## Zeaxanthin biosynthesis, lycopene => beta-carotene => zeaxanthin (module M01045, complete in this genome)
1. Lycopene <=> gamma-Carotene (R05341, EC 5.5.1.19). Catalysed by lycopene beta-cyclase: NBT05_05425, NBT05_07355.
2. gamma-Carotene <=> beta-Carotene (R03824, EC 5.5.1.19). Catalysed by lycopene beta-cyclase: NBT05_05425, NBT05_07355.
3. beta-Carotene => beta-Cryptoxanthin. beta-Carotene + 2 Reduced ferredoxin + H+ + Oxygen <=> beta-Cryptoxanthin + 2 Oxidized ferredoxin + H2O (R07558, EC 1.14.15.24). Catalysed by beta-carotene 3-hydroxylase: NBT05_16505.
4. beta-Cryptoxanthin => Zeaxanthin. beta-Cryptoxanthin + 2 Reduced ferredoxin + H+ + Oxygen <=> Zeaxanthin + 2 Oxidized ferredoxin + H2O (R07559, EC 1.14.15.24). Catalysed by beta-carotene 3-hydroxylase: NBT05_16505.

## Lutein biosynthesis, plants, lycopene => lutein (module M01040, partly present)
1. Lycopene => delta-Carotene. Reaction R06963. No gene is listed for this step.
2. delta-Carotene <=> alpha-Carotene (R06962, EC 5.5.1.19). Catalysed by lycopene beta-cyclase: NBT05_05425, NBT05_07355.
3. alpha-Carotene => Zeinoxanthin. alpha-Carotene + 2 Reduced ferredoxin + H+ + Oxygen <=> Zeinoxanthin + 2 Oxidized ferredoxin + H2O (R07530, EC 1.14.15.24). Catalysed by beta-carotene 3-hydroxylase: NBT05_16505.
4. Zeinoxanthin => Lutein. Reaction R07531. No gene is listed for this step.

## Further reactions
* 4,4'-Diaponeurosporen-4-al => 4,4'-Diaponeurosporenic acid. 4,4'-Diaponeurosporen-4-al + Reduced acceptor + Oxygen <=> 4,4'-Diaponeurosporenic acid + Acceptor + H2O (R09728, EC 1.2.99.-). Catalysed by diapolycopene oxygenase: crtI (NBT05_05415).
* Canthaxanthin => Phoenicoxanthin. Canthaxanthin + 2 Reduced ferredoxin + H+ + Oxygen <=> Phoenicoxanthin + 2 Oxidized ferredoxin + H2O (R07568, EC 1.14.15.24). Catalysed by beta-carotene 3-hydroxylase: NBT05_16505.
* Phoenicoxanthin => Astaxanthin. Phoenicoxanthin + 2 Reduced ferredoxin + H+ + Oxygen <=> Astaxanthin + 2 Oxidized ferredoxin + H2O (R07572, EC 1.14.15.24). Catalysed by beta-carotene 3-hydroxylase: NBT05_16505.
* Prephytoene diphosphate => 15-cis-Phytoene. Prephytoene diphosphate <=> all-trans-Phytoene + Diphosphate (R07270, EC 2.5.1.32). Catalysed by 15-cis-phytoene synthase: NBT05_16500.
* all-trans-Neurosporene <=> beta-Zeacarotene (R04801, EC 5.5.1.19). Catalysed by lycopene beta-cyclase: NBT05_05425, NBT05_07355.
* beta-Zeacarotene <=> 7,8-Dihydro-beta-carotene (R07856, EC 5.5.1.19). Catalysed by lycopene beta-cyclase: NBT05_05425, NBT05_07355.
* 4,4'-Diaponeurosporene => 4,4'-Diaponeurosporenic acid. 4,4'-Diaponeurosporene + 3 Reduced acceptor + 3 Oxygen <=> 4,4'-Diaponeurosporenic acid + 3 Acceptor + 4 H2O (R07654). Catalysed by diapolycopene oxygenase: crtI.
* 4,4'-Diapolycopene => 4,4'-Diapolycopenedial. 4,4'-Diapolycopene + 4 Reduced acceptor + 4 Oxygen <=> 4,4'-Diapolycopenedial + 4 Acceptor + 6 H2O (R09671, EC 1.14.99.44). Catalysed by diapolycopene oxygenase: crtI.
* alpha-Cryptoxanthin => Lutein. alpha-Cryptoxanthin + 2 Reduced ferredoxin + H+ + Oxygen <=> Lutein + 2 Oxidized ferredoxin + H2O (R07851, EC 1.14.15.24). Catalysed by beta-carotene 3-hydroxylase: NBT05_16505.
* Echinenone => 3'-Hydroxyechinenone. Echinenone + 2 Reduced ferredoxin + H+ + Oxygen <=> 3'-Hydroxyechinenone + 2 Oxidized ferredoxin + H2O (R07561, EC 1.14.15.24). Catalysed by beta-carotene 3-hydroxylase: NBT05_16505.
* 3'-Hydroxyechinenone => Adonixanthin. 3'-Hydroxyechinenone + 2 Reduced ferredoxin + H+ + Oxygen <=> Adonixanthin + 2 Oxidized ferredoxin + H2O (R07569, EC 1.14.15.24). Catalysed by beta-carotene 3-hydroxylase: NBT05_16505.
* Echinenone => 3-Hydroxyechinenone. Echinenone + 2 Reduced ferredoxin + H+ + Oxygen <=> 3-Hydroxyechinenone + 2 Oxidized ferredoxin + H2O (R07562, EC 1.14.15.24). Catalysed by beta-carotene 3-hydroxylase: NBT05_16505.
* 3-Hydroxyechinenone => Adonixanthin. 3-Hydroxyechinenone + 2 Reduced ferredoxin + H+ + Oxygen <=> Adonixanthin + 2 Oxidized ferredoxin + H2O (R07570, EC 1.14.15.24). Catalysed by beta-carotene 3-hydroxylase: NBT05_16505.

## Modules complete in this genome
* Lycopene biosynthesis, geranylgeranyl-PP => lycopene (M00097)
* Zeaxanthin biosynthesis, lycopene => beta-carotene => zeaxanthin (M01045)
